Methionine and cysteine metabolism in Mycobacterium abscessus 5S 0304
Subsystem of AGORA2 Mycobacterium abscessus 5S 0304, a genome-scale metabolic model of Mycobacterium abscessus 5S 0304, version 2.01. It holds 17 reactions and 20 genes.
Reactions are grouped by the subsystem they have in other AGORA2 strains.

1. Methyltransferase, EC 2.1.1.-
   5 Methyltetrahydropteroyltri L glutamate + S-Adenosyl-L-homocysteine + H+ ⇌ S-Adenosyl-L-methionine + Tetrahydropteroyltri L glutamate  (cytoplasm)
   Genes: HJ82_RS06285

2. Adenosylhomocysteinase, EC 3.3.1.1
   S-Adenosyl-L-homocysteine + H2O ⇌ Adenosine + L-homocysteine  (cytoplasm)
   Genes: HJ82_RS11520

3. O-Acetyl-L-homoserine acetate-lyase, EC 2.5.1.49
   O-Acetyl-L-homoserine + Reduced thioredoxin + thiosulfate(2-) ⇌ Acetate + H+ + L-homocysteine + Sulfite + Oxidized thioredoxin  (cytoplasm)
   Genes: HJ82_RS07995 or HJ82_RS11040

4. cysteine synthase (Thiosulfate), EC 2.5.1.47
   O-Acetyl-L-serine + Reduced thioredoxin + thiosulfate(2-) ⇌ Acetate + L-cysteine + H+ + Sulfite + Oxidized thioredoxin  (cytoplasm)
   Genes: HJ82_RS24285

5. Cysteine Desulfhydrase, EC 4.4.1.1
   L-cysteine + H2O → Hydrogen sulfide + Ammonium + Pyruvate  (cytoplasm)
   Genes: HJ82_RS13350 or HJ82_RS24640

6. O-acetylhomoserine (thiol)-lyase, EC 2.5.1.49
   O-Acetyl-L-homoserine + Hydrogen sulfide → Acetate + H+ + L-homocysteine  (cytoplasm)
   Genes: 1001728.3.2946.peg or 1001728.3.3584.peg

7. Cystathionine Beta-Synthase, EC 4.2.1.22
   L-homocysteine + L-serine → L-cystathionine + H2O  (cytoplasm)
   Genes: 1001728.3.164_8.peg or 1001728.3.238_5.peg or 1001728.3.442_7.peg or 1001728.3.4609_7.peg

8. Cystathionine G-Lyase, EC 4.4.1.1
   L-cystathionine + H2O → 2-Oxobutanoate + L-cysteine + Ammonium  (cytoplasm)
   Genes: HJ82_RS13350 or HJ82_RS24640

9. Methionine Synthase, EC 2.1.1.13
   5-Methyltetrahydrofolate + L-homocysteine → H+ + L-methionine + 5,6,7,8-Tetrahydrofolate  (cytoplasm)
   Genes: 1001728.3.942.peg

10. Methionine Adenosyltransferase, EC 2.5.1.6
   ATP + H2O + L-methionine → S-Adenosyl-L-methionine + phosphate + Diphosphate  (cytoplasm)
   Genes: HJ82_RS17170

11. L-methionine-S-oxide reductase, reversible, EC 1.8.4.13, 1.8.4.14
   L-Methionine Sulfoxide + Reduced thioredoxin ⇌ H2O + L-methionine + Oxidized thioredoxin  (cytoplasm)
   Genes: HJ82_RS04335

12. 5 methyltetrahydropteroyltriglutamate homocysteine S methyltransferase, EC 2.1.1.14
   5 Methyltetrahydropteroyltri L glutamate + L-homocysteine → L-methionine + Tetrahydropteroyltri L glutamate  (cytoplasm)
   Genes: 1001728.3.3932_18.peg

13. cysteine synthase, EC 2.5.1.47
   O-Acetyl-L-serine + Hydrogen sulfide → Acetate + L-cysteine + H+  (cytoplasm)
   Genes: 1001728.3.164_8.peg or 1001728.3.238_5.peg or 1001728.3.442_7.peg or 1001728.3.4609_7.peg

14. O-succinylhomoserine lyase (H2S), irreversible, EC 4.2.99.9
   Hydrogen sulfide + O-Succinyl-L-homoserine → H+ + L-homocysteine + Succinate  (cytoplasm)
   Genes: HJ82_RS11040 or HJ82_RS07995

15. homoserine O-trans-acetylase, EC 2.3.1.31
   Acetyl-CoA + L-homoserine ⇌ O-Acetyl-L-homoserine + CoA  (cytoplasm)
   Genes: 1001728.3.2947.peg

16. RE3009C
   Phosphoadenosine phosphosulfate + Reduced thioredoxin → 2 H+ + adenosine 3,5-bismonophosphate(4-) + Sulfite + Oxidized thioredoxin  (cytoplasm)
   Genes: HJ82_RS22315 and HJ82_RS22315

17. Serine acetyltransferase (EC 2.3.1.30)
   Acetyl-CoA + L-serine → O-Acetyl-L-serine + CoA  (cytoplasm)
   Genes: 1001728.3.2558_4.peg